Reactions with no subsystem in an organism or community that the file does not name
Subsystem of SAG_AAA023D18_SEED_model (celawson87/reverseEcology), a genome-scale metabolic model of an organism or community that the file does not name. It holds 111 reactions and 90 genes.

1. anteisoheptadecanoyl-1-acylglycerol-3-phosphate O-acyltransferase, EC 2.3.1.51
   1-anteisoheptadecanoyl-sn-glycerol 3-phosphate + fa12coa → 1,2-dianteisoheptadecanoyl-sn-glycerol 3-phosphate + CoA  (cytosol_0)
   Genes: kb|g.236152.CDS.580

2. anteisoheptadecanoyl-phosphatidate cytidylyltransferase, EC 2.7.7.41
   1,2-dianteisoheptadecanoyl-sn-glycerol 3-phosphate + CTP ⇌ CDP-1,2-dianteisoheptadecanoylglycerol + PPi  (cytosol_0)
   Genes: kb|g.236152.CDS.595

3. aminopeptidase
   H+ + H2O + met-L-ala-L ⇌ L-Methionine + L-Alanine  (cytosol_0)
   Genes: kb|g.236152.CDS.460 or kb|g.236152.CDS.392

4. aminopeptidase
   H2O + ala-L-Thr-L ⇌ L-Threonine + L-Alanine  (cytosol_0)
   Genes: kb|g.236152.CDS.392 or kb|g.236152.CDS.460

5. aminopeptidase
   H2O + ala-L-glu-L ⇌ L-Glutamate + L-Alanine  (cytosol_0)
   Genes: kb|g.236152.CDS.392 or kb|g.236152.CDS.460

6. aminopeptidase
   H2O + gly-glu-L ⇌ L-Glutamate + Glycine  (cytosol_0)
   Genes: kb|g.236152.CDS.392 or kb|g.236152.CDS.460

7. 4-Hydroxy-L-glutamate:2-oxoglutarate aminotransferase, EC 2.6.1.23
   4-Hydroxy-L-glutamate + 2-Oxoglutarate ⇌ 4-Hydroxy-2-oxoglutarate + L-Glutamate  (cytosol_0)
   Genes: kb|g.236152.CDS.354 or kb|g.236152.CDS.687

8. 10-Formyltetrahydrofolate:L-glutamate ligase (ADP-forming), EC 6.3.2.17
   10-Formyltetrahydrofolate + ATP + L-Glutamate → H+ + Phosphate + ADP + 10-Formyl-THF-L-glutamate  (cytosol_0)
   Genes: (kb|g.236152.CDS.728 or kb|g.236152.CDS.400) and (kb|g.236152.CDS.728 or kb|g.236152.CDS.400)

9. GramNegativeBiomass auto biomass
   0.010648 Dianteisoheptadecanoylphosphatidylglycerol + 0.00309647 FAD + 0.00309647 2-Demethylmenaquinone 8 + 0.241799 L-Isoleucine + 0.50987 Glycine + 0.010648 Diisoheptadecanoylphosphatidylethanolamine + 0.00309647 NADP + 0.427934 L-Alanine + Protein biosynthesis + 0.0761465 L-Cysteine + 0.010648 Diisoheptadecanoylphosphatidylglycerol + 0.00309647 Zn2+ + 0.0250106 core oligosaccharide lipid A + 35.5403 H2O + 0.127801 L-Methionine + 0.154519 L-Phenylalanine + 0.0160207 dGTP + 0.0250106 Peptidoglycan polymer (n subunits) + 0.120677 L-Tyrosine + 0.00309647 CoA + 0.010648 Dianteisoheptadecanoylphosphatidylethanolamine + 0.00309647 Siroheme + 0.135407 GTP + 0.00309647 Cl- + 0.00309647 5-Methyltetrahydrofolate + 0.184355 L-Proline + 0.0908319 UTP + 0.00309647 Tetrahydrofolate + 0.00309647 Cu2+ + 0.352233 L-Valine + 0.010648 Stearoylcardiolipin (B. subtilis) + 0.00309647 10-Formyltetrahydrofolate + 0.375389 L-Leucine + 0.00309647 Spermidine + 0.00309647 Mn2+ + 0.00309647 Mg + 0.200831 L-Aspartate + 0.211073 L-Threonine + 0.285438 L-Lysine + 0.00309647 Putrescine + 0.00309647 Sulfate + 0.010648 Phosphatidylglycerol dioctadecanoyl + 0.010648 Isoheptadecanoylcardiolipin (B. subtilis) + 0.0792636 L-Histidine + 0.0472019 L-Tryptophan + RNA transcription + 0.00309647 TPP + 0.200831 L-Asparagine + 0.0250106 Bactoprenyl diphosphate + 0.179456 L-Serine + 0.219088 L-Glutamine + DNA replication + 0.00309647 Riboflavin + 0.00309647 Ca2+ + 0.0160207 dCTP + 0.00309647 Fe2+ + 0.010648 Anteisoheptadecanoylcardiolipin (B. subtilis) + 0.00309647 GSH + 0.00309647 Pyridoxal phosphate + 0.00309647 NAD + 0.00309647 Calomide + 0.00309647 Menaquinone 8 + 0.0160207 TTP + 0.00309647 Co2+ + 0.00309647 K+ + 0.0160207 dATP + 0.00309647 Ubiquinone-8 + 40.1102 ATP + 0.00309647 fe3 + 0.00309647 ACP + 0.00309647 S-Adenosyl-L-methionine + 0.0841036 CTP + 0.010648 phosphatidylethanolamine dioctadecanoyl + 0.246697 L-Arginine + 0.00309647 Heme + 0.219088 L-Glutamate → 40 ADP + 0.0250106 Peptidoglycan polymer (n-1 subunits) + 0.00309647 Dimethylbenzimidazole + 40 H+ + 0.00309647 Cobinamide + 0.00309647 apo-ACP + Biomass + 0.484601 PPi + 39.9969 Phosphate  (cytosol_0)

10. Peptidoglycan subunit synthesis
   Peptidoglycan polymer (n-1 subunits) + Undecaprenyl-diphospho-N-acetylmuramoyl--N-acetylglucosamine-L-ala-D-glu-meso-2-6-diaminopimeloyl-D-ala-D-ala ⇌ Bactoprenyl diphosphate + Peptidoglycan polymer (n subunits)  (cytosol_0)
   Genes: kb|g.236152.CDS.70

11. aminopeptidase, EC 3.4.13.18
   gly-asp-L + H2O ⇌ L-Aspartate + Glycine  (cytosol_0)
   Genes: kb|g.236152.CDS.392 or kb|g.236152.CDS.460

12. Gly-Cys aminopeptidase, EC 3.4.11.2
   Gly-Cys + H2O ⇌ L-Cysteine + Glycine  (cytosol_0)
   Genes: kb|g.236152.CDS.392 or kb|g.236152.CDS.460

13. aminopeptidase
   gly-asn-L + H2O ⇌ L-Asparagine + Glycine  (cytosol_0)
   Genes: kb|g.236152.CDS.392 or kb|g.236152.CDS.460

14. Gly-Leu aminopeptidase, EC 3.4.11.2
   Gly-Leu + H2O ⇌ L-Leucine + Glycine  (cytosol_0)
   Genes: kb|g.236152.CDS.392 or kb|g.236152.CDS.460

15. aminopeptidase, EC 3.4.13.18
   H2O + L-alanylglycine ⇌ L-Alanine + Glycine  (cytosol_0)
   Genes: kb|g.236152.CDS.392 or kb|g.236152.CDS.460

16. aminopeptidase, EC 3.4.13.18
   H2O + Gly-Gln ⇌ L-Glutamine + Glycine  (cytosol_0)
   Genes: kb|g.236152.CDS.392 or kb|g.236152.CDS.460

17. Gly-Phe aminopeptidase, EC 3.4.11.2
   Gly-Phe + H2O ⇌ L-Phenylalanine + Glycine  (cytosol_0)
   Genes: kb|g.236152.CDS.392 or kb|g.236152.CDS.460

18. Gly-Try aminopeptidase, EC 3.4.11.2
   H2O + Gly-Tyr ⇌ L-Tyrosine + Glycine  (cytosol_0)
   Genes: kb|g.236152.CDS.392 or kb|g.236152.CDS.460

19. aminopeptidase, EC 3.4.13.18
   Gly-Met + H2O ⇌ L-Methionine + Glycine  (cytosol_0)
   Genes: kb|g.236152.CDS.392 or kb|g.236152.CDS.460

20. thiazole phosphate synthesis
   ATP + 1-deoxy-D-xylulose5-phosphate + L-Tyrosine + L-Cysteine → 4-Hydroxy-benzylalcohol + AMP + 4-Methyl-5--2-phosphoethyl-thiazole + L-Alanine + H2O + CO2 + PPi  (cytosol_0)
   Genes: unknown genes and kb|g.236152.CDS.210 and unknown genes

21. aminopeptidase, EC 3.4.13.18
   H2O + ala-L-asp-L ⇌ L-Aspartate + L-Alanine  (cytosol_0)
   Genes: kb|g.236152.CDS.392 or kb|g.236152.CDS.460

22. aminopeptidase, EC 3.4.13.18
   H2O + Ala-His ⇌ L-Histidine + L-Alanine  (cytosol_0)
   Genes: kb|g.236152.CDS.392 or kb|g.236152.CDS.460

23. aminopeptidase, EC 3.4.13.18
   H2O + Ala-Gln ⇌ L-Glutamine + L-Alanine  (cytosol_0)
   Genes: kb|g.236152.CDS.392 or kb|g.236152.CDS.460

24. 2-Methylpropanoyl-CoA:oxygen 2,3-oxidoreductase, EC 1.3.99.2
   2 Isobutyryl-CoA + O2 → 2 Methacrylyl-CoA + 2 H2O  (cytosol_0)
   Genes: kb|g.236152.CDS.715

25. aldehyde dehydrogenase (glyoxylate, NAD)
   H2O + Glyoxalate + NAD ⇌ 2 H+ + Oxalate + NADH  (cytosol_0)
   Genes: kb|g.236152.CDS.413 or kb|g.236152.CDS.115 or kb|g.236152.CDS.740 or kb|g.236152.CDS.412 or kb|g.236152.CDS.355

26. 10-methyl-3-oxo-undecanoyl-ACP:NADP+ oxidoreductase, EC 1.1.1.0
   H+ + 10-methyl-3-oxo-undecanoyl-ACP + NADPH ⇌ NADP + 10-methyl-3-hydroxy-undecanoyl-ACP  (cytosol_0)
   Genes: kb|g.236152.CDS.269 or kb|g.236152.CDS.353 or kb|g.236152.CDS.190 or kb|g.236152.CDS.664

27. 10-methyl-3-oxo-dodecanoyl-ACP:NADP+ oxidoreductase, EC 1.1.1.0
   H+ + 10-methyl-3-oxo-dodecanoyl-ACP + NADPH ⇌ 10-methyl-3-hydroxy-dodecanoyl-ACP + NADP  (cytosol_0)
   Genes: kb|g.236152.CDS.269 or kb|g.236152.CDS.353 or kb|g.236152.CDS.190 or kb|g.236152.CDS.664

28. D-Glucose-6-phosphate ketol-isomerase, EC 5.3.1.9
   D-glucose-6-phosphate ⇌ D-fructose-6-phosphate  (cytosol_0)
   Genes: kb|g.236152.CDS.307

29. ATP:D-fructose 6-phosphotransferase, EC 2.7.1.1
   ATP + D-Fructose ⇌ D-fructose-6-phosphate + ADP  (cytosol_0)
   Genes: kb|g.236152.CDS.705

30. isohexadecanoyl-1-acylglycerol-3-phosphate O-acyltransferase, EC 2.3.1.51
   1-isohexadecanoyl-sn-glycerol 3-phosphate + fa6coa → 1,2-diisohexadecanoyl-sn-glycerol 3-phosphate + CoA  (cytosol_0)
   Genes: kb|g.236152.CDS.580

31. isohexadecanoyl-phosphatidate cytidylyltransferase, EC 2.7.7.41
   1,2-diisohexadecanoyl-sn-glycerol 3-phosphate + CTP ⇌ CDP-1,2-diisohexadecanoylglycerol + PPi  (cytosol_0)
   Genes: kb|g.236152.CDS.595

32. 12-methyl-3-oxo-tetra-decanoyl-ACP:NADP+ oxidoreductase, EC 1.1.1.0
   H+ + 12-methyl-3-oxo-tetra-decanoyl-ACP + NADPH ⇌ 12-methyl-3-hydroxy-tetra-decanoyl-ACP + NADP  (cytosol_0)
   Genes: kb|g.236152.CDS.269 or kb|g.236152.CDS.353 or kb|g.236152.CDS.190 or kb|g.236152.CDS.664

33. myristoyl-lipoteichoic acid synthesis (n=24), linked, N-acetylglucosamine substituted, EC 2.7.8.-
   Myristoyllipoteichoic acid (n=24), linked, unsubstituted + 24 UDP-N-acetylglucosamine ⇌ 24 UDP + Myristoyllipoteichoic acid (n=24), linked, N-acetyl-D-glucosamine  (cytosol_0)
   Genes: kb|g.236152.CDS.145

34. Protein biosynthesis
   → Protein biosynthesis  (cytosol_0)
   Genes: kb|g.236152.CDS.2 and unknown genes and kb|g.236152.CDS.74 and kb|g.236152.CDS.484 and unknown genes and kb|g.236152.CDS.421 and kb|g.236152.CDS.287 and unknown gene and kb|g.236152.CDS.521 and unknown gene and kb|g.236152.CDS.218 and kb|g.236152.CDS.599 and unknown gene and kb|g.236152.CDS.457 and kb|g.236152.CDS.288 and unknown gene and kb|g.236152.CDS.281 and unknown genes and kb|g.236152.CDS.452 and kb|g.236152.CDS.672 and unknown gene and kb|g.236152.CDS.52 and kb|g.236152.CDS.451 and kb|g.236152.CDS.682 and unknown gene and kb|g.236152.CDS.291 and unknown gene and kb|g.236152.CDS.290 and kb|g.236152.CDS.90 and kb|g.236152.CDS.458 and unknown genes and kb|g.236152.CDS.72 and unknown genes and kb|g.236152.CDS.520 and kb|g.236152.CDS.644 and unknown genes and kb|g.236152.CDS.401 and unknown gene and kb|g.236152.CDS.683 and unknown genes and kb|g.236152.CDS.746 and unknown genes and kb|g.236152.CDS.456 and kb|g.236152.CDS.75 and kb|g.236152.CDS.681 and unknown genes and kb|g.236152.CDS.690 and unknown gene and kb|g.236152.CDS.454 and unknown gene

35. anteisoheptadecanoyl-lipoteichoic acid synthesis (n=24), linked, N-acetylglucosamine substituted, EC 2.7.8.-
   24 UDP-N-acetylglucosamine + Anteisoheptadecanoyllipoteichoic acid (n=24), linked, unsubstituted ⇌ 24 UDP + Anteisoheptadecanoyllipoteichoic acid (n=24), linked, N-acetyl-D-glucosamine  (cytosol_0)
   Genes: kb|g.236152.CDS.145

36. DNA replication
   → DNA replication  (cytosol_0)
   Genes: kb|g.236152.CDS.46 and kb|g.236152.CDS.47 and kb|g.236152.CDS.158 and unknown genes and kb|g.236152.CDS.341 and unknown genes and kb|g.236152.CDS.73 and unknown gene and kb|g.236152.CDS.29 and unknown genes and kb|g.236152.CDS.31 and kb|g.236152.CDS.51 and kb|g.236152.CDS.118 and kb|g.236152.CDS.431 and kb|g.236152.CDS.50 and kb|g.236152.CDS.670 and unknown gene and (kb|g.236152.CDS.212 or kb|g.236152.CDS.713) and unknown gene

37. 5-methyl-3-oxo-hexanoyl-ACP:NADP+ oxidoreductase, EC 1.1.1.0
   5-methyl-3-oxo-hexanoyl-ACP + H+ + NADPH ⇌ NADP + 5-methyl-3-hydroxy-hexanoyl-ACP  (cytosol_0)
   Genes: kb|g.236152.CDS.269 or kb|g.236152.CDS.353 or kb|g.236152.CDS.190 or kb|g.236152.CDS.664

38. 1-octadec-7-enoyl-sn-glycerol 3-phosphate O-acyltransferase (n-C18:1), EC 2.3.1.51
   1-octadec-11-enoyl-sn-glycerol 3-phosphate + Octadecenoyl-ACP → ACP + 1,2-dioctadec-11-enoyl-sn-glycerol 3-phosphate  (cytosol_0)
   Genes: kb|g.236152.CDS.580

39. CDP-diacylglycerol synthetase (n-C18:1), EC 2.7.7.41
   1,2-dioctadec-11-enoyl-sn-glycerol 3-phosphate + CTP ⇌ CDP-1,2-dioctadec-11-enoylglycerol + PPi  (cytosol_0)
   Genes: kb|g.236152.CDS.595

40. myristoyl-1-acylglycerol-3-phosphate O-acyltransferase, EC 2.3.1.51
   1-tetradecanoyl-sn-glycerol 3-phosphate + Myristoyl-CoA → 1,2-ditetradecanoyl-sn-glycerol 3-phosphate + CoA  (cytosol_0)
   Genes: kb|g.236152.CDS.580

41. CDP-diacylglycerol synthetase (n-C14:0), EC 2.7.7.41
   1,2-ditetradecanoyl-sn-glycerol 3-phosphate + CTP ⇌ CDP-1,2-ditetradecanoylglycerol + PPi  (cytosol_0)
   Genes: kb|g.236152.CDS.595

42. succinate dehyrdogenase
   Ubiquinone-8 + FADH2 → FAD + Ubiquinol-8  (cytosol_0)
   Genes: kb|g.236152.CDS.95 and kb|g.236152.CDS.94

43. 1-tetradecanoyl-sn-glycerol 3-phosphate O-acyltransferase (n-C12:0), EC 2.3.1.51
   1-dodecanoyl-sn-glycerol 3-phosphate + Dodecanoyl-ACP → 1,2-didodecanoyl-sn-glycerol 3-phosphate + ACP  (cytosol_0)
   Genes: kb|g.236152.CDS.580

44. CDP-diacylglycerol synthetase (n-C12:0), EC 2.7.7.41
   1,2-didodecanoyl-sn-glycerol 3-phosphate + CTP ⇌ PPi + CDP-1,2-didodecanoylglycerol  (cytosol_0)
   Genes: kb|g.236152.CDS.595

45. Glycerophosphodiester phosphodiesterase (Glycerophosphoglycerol), EC 3.1.4.46
   H2O + Glycerophosphoglycerol → Glycerol-3-phosphate + Glycerol  (cytosol_0)
   Genes: kb|g.236152.CDS.88

46. 11-methyl-3-oxo-dodecanoyl-ACP:NADP+ oxidoreductase, EC 1.1.1.0
   H+ + 11-methyl-3-oxo-dodecanoyl-ACP + NADPH ⇌ 11-methyl-3-hydroxy-dodecanoyl-ACP + NADP  (cytosol_0)
   Genes: kb|g.236152.CDS.269 or kb|g.236152.CDS.353 or kb|g.236152.CDS.190 or kb|g.236152.CDS.664

47. isoheptadecanoyl-1-acylglycerol-3-phosphate O-acyltransferase, EC 2.3.1.51
   fa11coa + 1-isoheptadecanoyl-sn-glycerol 3-phosphate → 1,2-diisoheptadecanoyl-sn-glycerol 3-phosphate + CoA  (cytosol_0)
   Genes: kb|g.236152.CDS.580

48. isoheptadecanoyl-phosphatidate cytidylyltransferase, EC 2.7.7.41
   1,2-diisoheptadecanoyl-sn-glycerol 3-phosphate + CTP ⇌ CDP-1,2-diisoheptadecanoylglycerol + PPi  (cytosol_0)
   Genes: kb|g.236152.CDS.595

49. 2-Acetolactate methylmutase, EC 5.4.99.3
   ALCTT ⇌ 2-Oxo-3-hydroxyisovalerate  (cytosol_0)
   Genes: kb|g.236152.CDS.608

50. 3-Hydroxyoctodecanoyl-ACP:NADP+ oxidoreductase, EC 1.1.1.0
   H+ + 3-Oxooctodecanoyl-ACP + NADPH ⇌ NADP + 3-Hydroxyoctodecanoyl-ACP  (cytosol_0)
   Genes: kb|g.236152.CDS.269 or kb|g.236152.CDS.353 or kb|g.236152.CDS.190 or kb|g.236152.CDS.664

51. 8-methyl-3-oxo-decanoyl-ACP:NADP+ oxidoreductase, EC 1.1.1.0
   H+ + 8-methyl-3-oxo-decanoyl-ACP + NADPH ⇌ NADP + 8-methyl-3-hydroxy-decanoyl-ACP  (cytosol_0)
   Genes: kb|g.236152.CDS.269 or kb|g.236152.CDS.353 or kb|g.236152.CDS.190 or kb|g.236152.CDS.664

52. palmitoyl-1-acylglycerol-3-phosphate O-acyltransferase, EC 2.3.1.51
   Palmitoyl-CoA + 1-hexadecanoyl-sn-glycerol 3-phosphate → 1,2-dihexadecanoyl-sn-glycerol 3-phosphate + CoA  (cytosol_0)
   Genes: kb|g.236152.CDS.580

53. CDP-diacylglycerol synthetase (n-C16:0), EC 2.7.7.41
   1,2-dihexadecanoyl-sn-glycerol 3-phosphate + CTP ⇌ PPi + CDP-1,2-dihexadecanoylglycerol  (cytosol_0)
   Genes: kb|g.236152.CDS.595

54. isohexadecanoyl-lipoteichoic acid synthesis (n=24), linked, N-acetylglucosamine substituted, EC 2.7.8.-
   Isohexadecanoyllipoteichoic acid (n=24), linked, unsubstituted + 24 UDP-N-acetylglucosamine ⇌ 24 UDP + Isohexadecanoyllipoteichoic acid (n=24), linked, N-acetyl-D-glucosamine  (cytosol_0)
   Genes: kb|g.236152.CDS.145

55. 8-methyl-3-oxo-nonanoyl-ACP:NADP+ oxidoreductase, EC 1.1.1.0
   8-methyl-3-oxo-nonanoyl-ACP + H+ + NADPH ⇌ 8-methyl-3-hydroxy-nonanoyl-ACP + NADP  (cytosol_0)
   Genes: kb|g.236152.CDS.269 or kb|g.236152.CDS.353 or kb|g.236152.CDS.190 or kb|g.236152.CDS.664

56. stearoyl-lipoteichoic acid synthesis (n=24), linked, N-acetylglucosamine substituted, EC 2.7.8.-
   Stearoyllipoteichoic acid (n=24), linked, unsubstituted + 24 UDP-N-acetylglucosamine ⇌ 24 UDP + Stearoyllipoteichoic acid (n=24), linked, N-acetyl-D-glucosamine  (cytosol_0)
   Genes: kb|g.236152.CDS.145

57. 9-methyl-3-oxo-decanoyl-ACP:NADP+ oxidoreductase, EC 1.1.1.0
   9-methyl-3-oxo-decanoyl-ACP + H+ + NADPH ⇌ NADP + 9-methyl-3-hydroxy-decanoyl-ACP  (cytosol_0)
   Genes: kb|g.236152.CDS.269 or kb|g.236152.CDS.353 or kb|g.236152.CDS.190 or kb|g.236152.CDS.664

58. anteisopentadecanoyl-1-acylglycerol-3-phosphate O-acyltransferase, EC 2.3.1.51
   fa4coa + 1-anteisopentadecanoyl-sn-glycerol 3-phosphate → 1,2-dianteisopentadecanoyl-sn-glycerol 3-phosphate + CoA  (cytosol_0)
   Genes: kb|g.236152.CDS.580

59. anteisopentadecanoyl-phosphatidate cytidylyltransferase, EC 2.7.7.41
   1,2-dianteisopentadecanoyl-sn-glycerol 3-phosphate + CTP ⇌ PPi + CDP-1,2-dianteisopentadecanoylglycerol  (cytosol_0)
   Genes: kb|g.236152.CDS.595

60. hydrogen peroxide reductase (thioredoxin), EC 1.11.1.-
   trdrd + H2O2 → trdox + 2 H2O  (cytosol_0)
   Genes: kb|g.236152.CDS.62

61. RNA transcription
   → RNA transcription  (cytosol_0)
   Genes: unknown genes and kb|g.236152.CDS.67 and unknown gene and kb|g.236152.CDS.455 and unknown genes and kb|g.236152.CDS.553 and kb|g.236152.CDS.517 and unknown gene and kb|g.236152.CDS.516 and unknown genes

62. 1-hexadecanoyl-sn-glycerol 3-phosphate O-acyltransferase (n-C16:0), EC 2.3.1.51
   1-hexadecanoyl-sn-glycerol 3-phosphate + Palmitoyl-ACP → ACP + 1,2-dihexadecanoyl-sn-glycerol 3-phosphate  (cytosol_0)
   Genes: kb|g.236152.CDS.580

63. citrate hydro-lyase, EC 4.2.1.3
   Citrate ⇌ Isocitrate  (cytosol_0)
   Genes: unknown genes and (kb|g.236152.CDS.562 or kb|g.236152.CDS.563)

64. L-Lactate dehydrogenase (ubiquinone), EC 1.1.2.3
   Ubiquinone-8 + L-Lactate → Ubiquinol-8 + Pyruvate  (cytosol_0)
   Genes: kb|g.236152.CDS.524 or kb|g.236152.CDS.177

65. 2-Acetolactate pyruvate-lyase (carboxylating), EC 2.2.1.6
   ALCTT + TPP ⇌ 2-Hydroxyethyl-ThPP + Pyruvate  (cytosol_0)
   Genes: kb|g.236152.CDS.602 and unknown gene

66. (S)-2-Aceto-2-hydroxybutanoate pyruvate-lyase (carboxylating), EC 2.2.1.6
   2-Hydroxyethyl-ThPP + 2-Oxobutyrate ⇌ 2-Aceto-2-hydroxybutanoate + TPP  (cytosol_0)
   Genes: kb|g.236152.CDS.602 and unknown gene

67. 12-methyl-3-oxo-tridecanoyl-ACP:NADP+ oxidoreductase, EC 1.1.1.0
   12-methyl-3-oxo-tridecanoyl-ACP + H+ + NADPH ⇌ NADP + 12-methyl-3-hydroxy-tridecanoyl-ACP  (cytosol_0)
   Genes: kb|g.236152.CDS.269 or kb|g.236152.CDS.353 or kb|g.236152.CDS.190 or kb|g.236152.CDS.664

68. 6-methyl-3-oxo-octanoyl-ACP:NADP+ oxidoreductase, EC 1.1.1.0
   H+ + 6-methyl-3-oxo-octanoyl-ACP + NADPH ⇌ 6-methyl-3-hydroxy-octanoyl-ACP + NADP  (cytosol_0)
   Genes: kb|g.236152.CDS.269 or kb|g.236152.CDS.353 or kb|g.236152.CDS.190 or kb|g.236152.CDS.664

69. isopentadecanoyl-1-acylglycerol-3-phosphate O-acyltransferase, EC 2.3.1.51
   1-isopentadecanoyl-sn-glycerol 3-phosphate + fa3coa → 1,2-diisopentadecanoyl-sn-glycerol 3-phosphate + CoA  (cytosol_0)
   Genes: kb|g.236152.CDS.580

70. isopentadecanoyl-phosphatidate cytidylyltransferase, EC 2.7.7.41
   1,2-diisopentadecanoyl-sn-glycerol 3-phosphate + CTP ⇌ PPi + CDP-1,2-diisopentadecanoylglycerol  (cytosol_0)
   Genes: kb|g.236152.CDS.595

71. 14-methyl-3-oxo-pentadecanoyl-ACP:NADP+ oxidoreductase, EC 1.1.1.0
   H+ + 14-methyl-3-oxo-pentadecanoyl-ACP + NADPH ⇌ NADP + 14-methyl-3-hydroxy-pentadecanoyl-ACP  (cytosol_0)
   Genes: kb|g.236152.CDS.269 or kb|g.236152.CDS.353 or kb|g.236152.CDS.190 or kb|g.236152.CDS.664

72. 4-methyl-3-oxo-pentanoyl-ACP:NADP+ oxidoreductase, EC 1.1.1.0
   H+ + 4-methyl-3-oxo-pentanoyl-ACP + NADPH ⇌ NADP + 4-methyl-3-hydroxy-pentanoyl-ACP  (cytosol_0)
   Genes: kb|g.236152.CDS.269 or kb|g.236152.CDS.353 or kb|g.236152.CDS.190 or kb|g.236152.CDS.664

73. guanylate kinase (GMP:dATP), EC 2.7.4.8
   GMP + dATP ⇌ dADP + GDP  (cytosol_0)
   Genes: kb|g.236152.CDS.666

74. palmitoyl-lipoteichoic acid synthesis (n=24), linked, N-acetylglucosamine substituted, EC 2.7.8.-
   Palmitoyllipoteichoic acid (n=24), linked, unsubstituted + 24 UDP-N-acetylglucosamine ⇌ 24 UDP + Palmitoyllipoteichoic acid (n=24), linked, N-acetyl-D-glucosamine  (cytosol_0)
   Genes: kb|g.236152.CDS.145

75. 1-hexadec-7-enoyl-sn-glycerol 3-phosphate O-acyltransferase (n-C16:1), EC 2.3.1.51
   Hexadecenoyl-ACP + 1-hexadec-9-enoyl-sn-glycerol 3-phosphate → ACP + 1,2-dihexadec-9-enoyl-sn-glycerol 3-phosphate  (cytosol_0)
   Genes: kb|g.236152.CDS.580

76. CDP-diacylglycerol synthetase (n-C16:1), EC 2.7.7.41
   1,2-dihexadec-9-enoyl-sn-glycerol 3-phosphate + CTP ⇌ PPi + CDP-1,2-dihexadec-9-enoylglycerol  (cytosol_0)
   Genes: kb|g.236152.CDS.595

77. Ferredoxin:NADP+ oxidoreductase, EC 1.18.1.2
   H+ + NADP + Reducedferredoxin ⇌ Oxidizedferredoxin + NADPH  (cytosol_0)
   Genes: kb|g.236152.CDS.104

78. isotetradecanoyl-lipoteichoic acid synthesis (n=24), linked, N-acetylglucosamine substituted, EC 2.7.8.-
   Isotetradecanoyllipoteichoic acid (n=24), linked, unsubstituted + 24 UDP-N-acetylglucosamine ⇌ 24 UDP + Isotetradecanoyllipoteichoic acid (n=24), linked, N-acetyl-D-glucosamine  (cytosol_0)
   Genes: kb|g.236152.CDS.145

79. 13-methyl-3-oxo-tetra-decanoyl-ACP:NADP+ oxidoreductase, EC 1.1.1.0
   13-methyl-3-oxo-tetra-decanoyl-ACP + H+ + NADPH ⇌ NADP + 13-methyl-3-hydroxy-tetra-decanoyl-ACP  (cytosol_0)
   Genes: kb|g.236152.CDS.269 or kb|g.236152.CDS.353 or kb|g.236152.CDS.190 or kb|g.236152.CDS.664

80. 1-octadecanoyl-sn-glycerol 3-phosphate O-acyltransferase (n-C18:0), EC 2.3.1.51
   Octadecanoyl-ACP + 1-octadecanoyl-sn-glycerol 3-phosphate → ACP + 1,2-dioctadecanoyl-sn-glycerol 3-phosphate  (cytosol_0)
   Genes: kb|g.236152.CDS.580

81. CDP-diacylglycerol synthetase (n-C18:0), EC 2.7.7.41
   1,2-dioctadecanoyl-sn-glycerol 3-phosphate + CTP ⇌ CDP-1,2-dioctadecanoylglycerol + PPi  (cytosol_0)
   Genes: kb|g.236152.CDS.595

82. isoheptadecanoyl-lipoteichoic acid synthesis (n=24), linked, N-acetylglucosamine substituted, EC 2.7.8.-
   Isoheptadecanoyllipoteichoic acid (n=24), linked, unsubstituted + 24 UDP-N-acetylglucosamine ⇌ Isoheptadecanoyllipoteichoic acid (n=24), linked, N-acetyl-D-glucosamine + 24 UDP  (cytosol_0)
   Genes: kb|g.236152.CDS.145

83. 3-Hydroxy-2-methylpropanoate:NAD+ oxidoreductase, EC 1.1.1.35
   3-Hydroxyisobutyrate + NAD ⇌ H+ + 3-Oxo-2-methylpropanoate + NADH  (cytosol_0)
   Genes: kb|g.236152.CDS.564

84. aldehyde dehydrogenase (aminoacetaldehyde, NAD)
   H2O + NAD + Aminoacetaldehyde → 2 H+ + NADH + Glycine  (cytosol_0)
   Genes: kb|g.236152.CDS.413 or kb|g.236152.CDS.115 or kb|g.236152.CDS.740 or kb|g.236152.CDS.412 or kb|g.236152.CDS.355

85. aminopeptidase
   gly-pro-L + H2O → H+ + L-Proline + Glycine  (cytosol_0)
   Genes: kb|g.236152.CDS.392 or kb|g.236152.CDS.460

86. aminopeptidase, EC 3.4.13.18
   H2O + Ala-Leu → L-Leucine + L-Alanine  (cytosol_0)
   Genes: kb|g.236152.CDS.392 or kb|g.236152.CDS.460

87. 4-methyl-3-oxo-hexanoyl-ACP:NADP+ oxidoreductase, EC 1.1.1.0
   4-methyl-3-oxo-hexanoyl-ACP + H+ + NADPH ⇌ NADP + 4-methyl-3-hydroxy-hexanoyl-ACP  (cytosol_0)
   Genes: kb|g.236152.CDS.269 or kb|g.236152.CDS.353 or kb|g.236152.CDS.190 or kb|g.236152.CDS.664

88. 1-tetradec-7-enoyl-sn-glycerol 3-phosphate O-acyltransferase (n-C14:1), EC 2.3.1.51
   Tetradecenoyl-ACP + 1-tetradec-7-enoyl-sn-glycerol 3-phosphate → ACP + 1,2-ditetradec-7-enoyl-sn-glycerol 3-phosphate  (cytosol_0)
   Genes: kb|g.236152.CDS.580

89. CDP-diacylglycerol synthetase (n-C14:1), EC 2.7.7.41
   1,2-ditetradec-7-enoyl-sn-glycerol 3-phosphate + CTP ⇌ PPi + CDP-1,2-ditetradec-7-enoylglycerol  (cytosol_0)
   Genes: kb|g.236152.CDS.595

90. anteisopentadecanoyl-lipoteichoic acid synthesis (n=24), linked, N-acetylglucosamine substituted, EC 2.7.8.-
   Anteisopentadecanoyllipoteichoic acid (n=24), linked, unsubstituted + 24 UDP-N-acetylglucosamine ⇌ 24 UDP + Anteisopentadecanoyllipoteichoic acid (n=24), linked, N-acetyl-D-glucosamine  (cytosol_0)
   Genes: kb|g.236152.CDS.145

91. 6-methyl-3-oxo-heptanoyl-ACP:NADP+ oxidoreductase, EC 1.1.1.0
   6-methyl-3-oxo-heptanoyl-ACP + H+ + NADPH ⇌ NADP + 6-methyl-3-hydroxy-heptanoyl-ACP  (cytosol_0)
   Genes: kb|g.236152.CDS.269 or kb|g.236152.CDS.353 or kb|g.236152.CDS.190 or kb|g.236152.CDS.664

92. isotetradecanoyl-1-acylglycerol-3-phosphate O-acyltransferase, EC 2.3.1.51
   1-isotetradecanoyl-sn-glycerol 3-phosphate + fa1coa → CoA + 1,2-diisotetradecanoyl-sn-glycerol 3-phosphate  (cytosol_0)
   Genes: kb|g.236152.CDS.580

93. isotetradecanoyl-phosphatidate cytidylyltransferase, EC 2.7.7.41
   1,2-diisotetradecanoyl-sn-glycerol 3-phosphate + CTP ⇌ CDP-1,2-diisotetradecanoylglycerol + PPi  (cytosol_0)
   Genes: kb|g.236152.CDS.595

94. 15-methyl-3-oxo-hexa-decanoyl-ACP:NADP+ oxidoreductase, EC 1.1.1.0
   15-methyl-3-oxo-hexa-decanoyl-ACP + H+ + NADPH ⇌ NADP + 15-methyl-3-hydroxy-hexa-decanoyl-ACP  (cytosol_0)
   Genes: kb|g.236152.CDS.269 or kb|g.236152.CDS.353 or kb|g.236152.CDS.190 or kb|g.236152.CDS.664

95. Acetamide amidohydrolase, EC 3.5.1.4
   H2O + Acetamide → NH3 + Acetate  (cytosol_0)
   Genes: kb|g.236152.CDS.725

96. 1-tetradecanoyl-sn-glycerol 3-phosphate O-acyltransferase (n-C14:0), EC 2.3.1.51
   1-tetradecanoyl-sn-glycerol 3-phosphate + Myristoyl-ACP → 1,2-ditetradecanoyl-sn-glycerol 3-phosphate + ACP  (cytosol_0)
   Genes: kb|g.236152.CDS.580

97. 7-methyl-3-oxo-octanoyl-ACP:NADP+ oxidoreductase, EC 1.1.1.0
   H+ + 7-methyl-3-oxo-octanoyl-ACP + NADPH ⇌ NADP + 7-methyl-3-hydroxy-octanoyl-ACP  (cytosol_0)
   Genes: kb|g.236152.CDS.269 or kb|g.236152.CDS.353 or kb|g.236152.CDS.190 or kb|g.236152.CDS.664

98. stearoyl-1-acylglycerol-3-phosphate O-acyltransferase, EC 2.3.1.51
   1-octadecanoyl-sn-glycerol 3-phosphate + strcoa → 1,2-dioctadecanoyl-sn-glycerol 3-phosphate + CoA  (cytosol_0)
   Genes: kb|g.236152.CDS.580

99. 14-methyl-3-oxo-hexa-decanoyl-ACP:NADP+ oxidoreductase, EC 1.1.1.0
   H+ + 14-methyl-3-oxo-hexa-decanoyl-ACP + NADPH ⇌ 14-methyl-3-hydroxy-hexa-decanoyl-ACP + NADP  (cytosol_0)
   Genes: kb|g.236152.CDS.269 or kb|g.236152.CDS.353 or kb|g.236152.CDS.190 or kb|g.236152.CDS.664

100. isopentadecanoyl-lipoteichoic acid synthesis (n=24), linked, N-acetylglucosamine substituted, EC 2.7.8.-
   Isopentadecanoyllipoteichoic acid (n=24), linked, unsubstituted + 24 UDP-N-acetylglucosamine ⇌ Isopentadecanoyllipoteichoic acid (n=24), linked, N-acetyl-D-glucosamine + 24 UDP  (cytosol_0)
   Genes: kb|g.236152.CDS.145

101. O-Succinylbenzoyl-CoA 1,4-dihydroxy-2-naphthoate-lyase, EC 4.1.3.36
   Succinylbenzoyl-CoA → 1-4-Dihydroxy-2-naphthoate + CoA  (cytosol_0)
   Genes: kb|g.236152.CDS.547

102. (S)-2-methylbutanoyl-CoA:oxygen 2,3-oxidoreductase, EC 1.3.99.2
   2 2-Methylbutyryl-CoA + O2 → 2 H2O + 2 Tiglyl-CoA  (cytosol_0)
   Genes: kb|g.236152.CDS.715

103. rxn04132
   H2O + 5-Hydroxyisourate → CO2 + (R)-Allantoin  (cytosol_0)
   Genes: unknown gene

104. rxn04133
   H2O + 5-Hydroxyisourate → Allantoin + CO2  (cytosol_0)
   Genes: unknown gene

105. EX H
   H+ ⇌ H_b  (extracellular_0)

106. fumarate reductase, EC 1.3.99.1
   Fumarate + Menaquinol 8 ⇌ Succinate + Menaquinone 8  (cytosol_0)
   Genes: (kb|g.236152.CDS.95 and kb|g.236152.CDS.94) or kb|g.236152.CDS.94

107. fumarate reductase, EC 1.3.99.1
   Fumarate + 2-Demethylmenaquinol 8 ⇌ Succinate + 2-Demethylmenaquinone 8  (cytosol_0)
   Genes: (kb|g.236152.CDS.95 and kb|g.236152.CDS.94) or kb|g.236152.CDS.94

108. NADH dehydrogenase (demethylmenaquinone-8 & 0 protons), EC 1.6.5.3
   H+ + NADH + 2-Demethylmenaquinone 8 → NAD + 2-Demethylmenaquinol 8  (cytosol_0)
   Genes: kb|g.236152.CDS.500

109. NADH dehydrogenase (menaquinone-8 & 0 protons), EC 1.6.5.3
   H+ + NADH + Menaquinone 8 → NAD + Menaquinol 8  (cytosol_0)
   Genes: kb|g.236152.CDS.500

110. L-Lactate dehydrogenase (menaquinone), EC 1.1.2.3
   L-Lactate + Menaquinone 8 → Pyruvate + Menaquinol 8  (cytosol_0)
   Genes: kb|g.236152.CDS.524 or kb|g.236152.CDS.177

111. dihydroorotic acid (menaquinone-8), EC 1.3.3.1
   S-Dihydroorotate + Menaquinone 8 → Orotate + Menaquinol 8  (cytosol_0)
   Genes: unknown gene and kb|g.236152.CDS.680